blankName (kaist-sbml/BtaSBML2964): Sphingolipid metabolism
Organism: Homo sapiens
131 reactions and 131 genes.

- H+ + palmitoyl-CoA + serine → 3-dehydrosphinganine + CO2 + CoA in the cytosol. Palmitoyl-CoA:L-serine C-palmitoyltransferase (decarboxylating) (EC 2.3.1.50), encoded by SPTLC1 and SPTLC2 and SPTLC3. PMID 17023427, 9363775, 17331073, 11242114, 10722674, 12704216, 1317856. KEGG R01281; MetaNetX MNXR104347.
- 3-dehydrosphinganine + H+ + NADPH → NADP+ + sphinganine in the cytosol. Sphinganine:NADP+ 3-oxidoreductase (EC 1.1.1.102), encoded by KDSR. PMID 15328338, 1317856. Rhea 22642, 22640; KEGG R02978; MetaNetX MNXR94866.
- ATP + sphinganine → ADP + H+ + sphinganine-1-phosphate in the cytosol. ATP:sphinganine 1-phosphotransferase (EC 2.7.1.91), encoded by SPHK2 or DBP or SPHK1. PMID 10947957, 10751414, 10802064, 11410609, 2061324. KEGG R02976; MetaNetX MNXR104439.
- H2O + sphinganine-1-phosphate → Pi + sphinganine in the cytosol. 3-sn-phosphatidate phosphohydrolase (EC 3.1.3.4), encoded by PLPP1 or LPIN2 or LPIN3 or LPIN1 or PLPP2 or PLPP3 or SGPP1. PMID 12411432, 12815058, 7575445. KEGG R06520; MetaNetX MNXR104280.
- sphinganine + acyl-CoA pool → CoA + dihydroceramide pool + H+ in the cytosol. MAR00750 (EC 2.3.1.24), encoded by CERS4 or CERS5 or CERS2 or CERS3 or CERS6 or CERS1. PMID 16793762, 16100120, 18165233, 1317856, 9655376.
- dihydroceramide pool + H+ + NADPH + O2 → H2O + NADP+ + phytoceramide pool in the cytosol. dihydroceramide,ferrocytochrome b5:oxygen oxidoreductase (C4-hydroxylating) (EC 1.14.-.-), encoded by DEGS1 or DEGS2. PMID 15063729. KEGG R06526; MetaNetX MNXR124362.
- H2O + phytoceramide pool → phytosphingosine + fatty acid pool in the cytosol. Phytoceramide amidohydrolase (EC 3.5.1.23), encoded by ACER3 or ASAH1 or ACER1 or ACER2 or ASAH2. PMID 11356846. KEGG R06528; MetaNetX MNXR110324.
- ATP + phytosphingosine → ADP + H+ + Phytosphingosine-1-Phosphate in the cytosol. Sphingosine Kinase 1, encoded by SPHK1.
- Phytosphingosine-1-Phosphate → ethanolamine-phosphate + 2-Hydroxyhexadecanal in the cytosol. Sphingosine-1-Phosphate Lyase 1 (Phytosphingosine-1-Phosphate, Cytosol), no gene assigned.
- ethanolamine-phosphate + hexadecanal → sphinganine-1-phosphate in the cytosol. Sphinganine-1-phosphate pamlmitaldehyde-lyase (EC 4.1.2.27), encoded by SGPL1. PMID 8558101, 11018465, 2061324, 5432798. KEGG R02464; MetaNetX MNXR104365.
- dihydroceramide pool + H2O ⇌ sphinganine + fatty acid pool in the cytosol. N-acylsphingosine amidohydrolase (EC 3.5.1.23), encoded by ACER3 or ASAH1 or ACER1 or ACER2 or ASAH2. PMID 12133002, 4475632, 5810070. KEGG R06518.
- dihydroceramide pool + H+ + NADPH + O2 → ceramide pool + 2 H2O + NADP+ in the cytosol. MAR00754 (EC 1.14.-.-), encoded by DEGS1 or DEGS2. PMID 11937514, 9188692, 16137923, 9312549, 9677340, 8449895, 10880336, 10722759, 11937514, 8449895, 11937514, 10722759, 11937514, 8449895, 10880336, 10722759, 10880336. MetaNetX MNXR103716.
- ceramide pool + PC-LD pool → 1,2-diacylglycerol-LD-PC pool + SM pool in the cytosol. ceramide:phosphatidylcholine cholinephosphotransferase (EC 2.7.8.27), encoded by SGMS2 or SGMS1. PMID 17449912, 14685263, 19233134, 4339164, 4817756, 17982138. KEGG R08969; MetaNetX MNXR124952.
- H2O + SM pool → ceramide pool + H+ + phosphocholine in the cytosol. Sphingomyelin cholinephosphohydrolase (EC 3.1.4.12), encoded by SMPD3 or SMPD2 or SMPD4 or SMPD1 or ENPP7. PMID 10823942, 12885774, 37279. KEGG R02541; MetaNetX MNXR124176.
- ceramide pool + CoA + H+ → sphingosine + acyl-CoA pool in the cytosol. acyl-CoA:sphingosine N-acyltransferase (EC 2.3.1.24), encoded by CERS4 or CERS5 or CERS2 or CERS3 or CERS6 or CERS1. PMID 17713573, 1317856, 9655376. KEGG R01496.
- ATP + sphingosine → ADP + H+ + sphingosine-1-phosphate in the cytosol. ATP:sphingosine 1-phosphotransferase (EC 2.7.1.91), encoded by SPHK2 or DBP or SPHK1. PMID 10947957, 10751414, 10802064, 11410609, 2061324. KEGG R01926; MetaNetX MNXR104485, MNXR107234.
- H2O + sphingosine-1-phosphate → Pi + sphingosine in the cytosol. 3-sn-phosphatidate phosphohydrolase (EC 3.1.3.4), encoded by PLPP1 or LPIN2 or LPIN3 or LPIN1 or PLPP2 or PLPP3 or SGPP1. PMID 9705349. KEGG R06521; MetaNetX MNXR124367.
- sphingosine-1-phosphate → ethanolamine-phosphate + hexadecenal in the cytosol. sphingosine-1-phosphate palmitaldehyde-lyase (phosphoethanolamine-forming) (EC 4.1.2.27), encoded by SGPL1. PMID 18558101, 11018465, 2061324, 5432798. KEGG R06516; MetaNetX MNXR104367, MNXR110314.
- H+ + hexadecenal + NADPH → hexadecanal + NADP+ in the cytosol. hexadecanal:NADP+ delta2-oxidoreductase (EC 1.3.1.27), no gene assigned. KEGG R02463; MetaNetX MNXR105474, MNXR107525.
- ATP + ceramide pool → ADP + ceramide-1P pool + H+ in the cytosol. ATP:ceramide 1-phosphotransferase (EC 2.7.1.138), encoded by CERK. PMID 11956206. KEGG R01495; MetaNetX MNXR124175.
- ceramide-1P pool + H2O → ceramide pool + Pi in the cytosol. 3-sn-phosphatidate phosphohydrolase (EC 3.1.3.4), encoded by PLPP1 or LPIN2 or PLPPR2 or PLPPR4 or PLPPR3 or LPIN3 or LPIN1 or PLPP2 or PLPP3 or PLPP4 or SGPP1. PMID 8403799. KEGG R06522.
- ceramide pool + UDP-glucose → glucosylceramide pool + H+ + UDP in the cytosol. UDP-glucose:N-acylsphingosine D-glucosyltransferase (EC 2.4.1.80), encoded by UGCG. PMID 10856719. KEGG R01497.
- glucosylceramide pool + H2O → ceramide pool + glucose in the cytosol. D-Glucosyl-N-acylsphingosine glucohydrolase (EC 3.2.1.45), encoded by GBA2 or GBA1 or GBA3. PMID 12133002, 4475632, 5810070. KEGG R01498; MetaNetX MNXR124211.
- ceramide pool [extracellular] ⇌ ceramide pool [cytosol]. Ceramide Diffusion, no gene assigned.
- H2O + SM pool → sphingosylphosphorylcholine + fatty acid pool in the cytosol. MAR08245, no gene assigned. MetaNetX MNXR104486.
- H2O + sphingosylphosphorylcholine → H+ + phosphocholine + sphingosine in the cytosol. MAR08246 (EC 3.1.4.12), encoded by SMPD3 or SMPD2 or SMPD4 or SMPD1 or ENPP7. MetaNetX MNXR104451.
- dihydroceramide pool + NADP+ → ceramide pool + H+ + NADPH in the cytosol. MAR08219, encoded by DEGS1 or DEGS2. MetaNetX MNXR97396.
- dihydroceramide pool + FAD → ceramide pool + FADH2 in the cytosol. MAR08220, encoded by DEGS1 or DEGS2. MetaNetX MNXR97397.
- dihydroceramide pool + H+ + NADH + O2 → ceramide pool + 2 H2O + NAD+ in the cytosol. MAR03238, no gene assigned. PMID 10722759, 10880336, 11937514, 8449895. MetaNetX MNXR103716.
- dihydroceramide pool + H+ + NADPH + O2 → H2O + NADP+ + Phytoceramide in the cytosol. Sphingolipid C-4 Hydroxylase (Des2), encoded by DEGS2.
- CDP-choline + ceramide pool ⇌ CMP + H+ + SM pool in the endoplasmic reticulum. MAR00763 (EC 2.7.8.3), no gene assigned. PMID 10856719, 13610834.
- H2O + sphingosine-1-phosphate → Pi + sphingosine in the extracellular. 3-sn-phosphatidate phosphohydrolase (EC 3.1.3.4), encoded by PLPP1 or PLPP2 or PLPP3 or SGPP1. PMID 9705349. KEGG R06521; MetaNetX MNXR124944.
- glucosylceramide pool + UDP-galactose → H+ + LacCer pool + UDP in the Golgi apparatus. UDP-alpha-D-galactose:beta-D-glucosyl-(1<->1)-ceramide 4-beta-D-galactosyltransferase (EC 2.4.1.-), encoded by B3GNT3 or B4GALT6. KEGG R03354; MetaNetX MNXR96197.
- LacCer pool + UDP-galactose → globotriaosylceramide + H+ + UDP in the Golgi apparatus. MAR08148 (EC 2.4.1.228), encoded by A4GALT. KEGG R05960; MetaNetX MNXR95128.
- globotriaosylceramide + UDP-N-acetyl-D-galactosamine → globoside + H+ + UDP in the Golgi apparatus. MAR08149 (EC 2.4.1.79), encoded by B3GALNT1. KEGG R05962; MetaNetX MNXR96155.
- globoside + UDP-galactose → galactosylgloboside + H+ + UDP in the Golgi apparatus. MAR08150 (EC 2.4.1.-), encoded by B3GALT5. Rhea 41997, 41996; MetaNetX MNXR96165.
- galactosylgloboside + UDP-N-acetylglucosamine → glcnac-gal-globoside + H+ + UDP in the Golgi apparatus. MAR08151 (EC 2.4.1.-), encoded by B3GNT3. MetaNetX MNXR96188.
- glcnac-gal-globoside + UDP-galactose → gal-glcnac-gal-globoside + H+ + UDP in the Golgi apparatus. MAR08152 (EC 2.4.1.-), encoded by B3GNT3. MetaNetX MNXR96190.
- CMP-N-acetylneuraminate + galactosylgloboside → CMP + H+ + sialyl-galactosylgloboside in the Golgi apparatus. MAR08155 (EC 2.4.99.4), encoded by ST3GAL1 or ST3GAL4 or ST3GAL2. MetaNetX MNXR104389.
- CMP-N-acetylneuraminate + sialyl-galactosylgloboside → CMP + H+ + sialyl(1,3)-sialyl(2,6)-galactosylgloboside in the Golgi apparatus. MAR08156 (EC 2.4.99.-), encoded by ST6GALNAC2. MetaNetX MNXR104555.
- CMP-N-acetylneuraminate + sialyl-galactosylgloboside → CMP + H+ + sialyl(2,3)-sialyl(2,6)-galactosylgloboside in the Golgi apparatus. MAR08159 (EC 2.4.99.-), encoded by ST6GALNAC2. MetaNetX MNXR104557.
- CMP-N-acetylneuraminate + sialyl-galactosylgloboside → CMP + disialylgalactosylgloboside + H+ in the Golgi apparatus. MAR08162 (EC 2.4.99.8), encoded by ST8SIA1. MetaNetX MNXR104576.
- galactosylgloboside + GDP-L-fucose → fucosyl-galactosylgloboside + GDP + H+ in the Golgi apparatus. MAR08221 (EC 2.4.1.69), encoded by FUT1 or FUT2. MetaNetX MNXR99723.
- globoside + N-acetylgalactosamine → beta-GalNAc-globoside + H2O in the Golgi apparatus. MAR08194 (EC 2.4.1.-), encoded by B3GNT3. MetaNetX MNXR96192.
- globoside + UDP-N-acetyl-D-galactosamine → alpha-GalNAc-globoside + H+ + UDP in the Golgi apparatus. MAR08198 (EC 2.4.1.88), encoded by GBGT1. MetaNetX MNXR100058.
- globotriaosylceramide + UDP-galactose → galthcrm heparan sulfate + H+ + UDP in the Golgi apparatus. MAR08249 (EC 2.4.1.-), encoded by B3GNT3. MetaNetX MNXR96185.
- galthcrm heparan sulfate + UDP-galactose → galgalthcrm heparan sulfate + H+ + UDP in the Golgi apparatus. MAR08250 (EC 2.4.1.-), encoded by B3GNT3. MetaNetX MNXR96186.
- galgalthcrm heparan sulfate + UDP-galactose → galgalgalthcrm heparan sulfate + H+ + UDP in the Golgi apparatus. MAR08251 (EC 2.4.1.-), encoded by B3GNT3. MetaNetX MNXR96187.
- LacCer pool + UDP-N-acetyl-D-galactosamine → GA2 + H+ + UDP in the Golgi apparatus. MAR08165 (EC 2.4.1.92), encoded by B4GALNT1. KEGG R05938; MetaNetX MNXR99980.
- GA2 + UDP-galactose → GA1 + H+ + UDP in the Golgi apparatus. MAR08166 (EC 2.4.1.62), encoded by B3GALT4. KEGG R05956; MetaNetX MNXR96157.
- CMP-N-acetylneuraminate + GA1 → CMP + GM1b + H+ in the Golgi apparatus. MAR08167 (EC 2.4.99.4), encoded by ST3GAL1 or ST3GAL4 or ST3GAL2. KEGG R05957; MetaNetX MNXR104543.
- CMP-N-acetylneuraminate + GM1b → CMP + GD1alpha + H+ in the Golgi apparatus. MAR08168 (EC 2.4.99.-, 2.4.99.7), encoded by ST6GALNAC5 or ST6GALNAC4 or ST6GALNAC6 or ST6GALNAC3. MetaNetX MNXR104571.
- CMP-N-acetylneuraminate + GD1alpha → CMP + GT1aalpha + H+ in the Golgi apparatus. MAR08169 (EC 2.4.99.-), encoded by ST6GALNAC2. MetaNetX MNXR104563.
- CMP-N-acetylneuraminate + GT1aalpha → CMP + GQ1balpha + H+ in the Golgi apparatus. MAR08170 (EC 2.4.99.-), encoded by ST6GALNAC2. MetaNetX MNXR104565.
- CMP-N-acetylneuraminate + GM1b → CMP + GD1c + H+ in the Golgi apparatus. MAR08171 (EC 2.4.99.-), encoded by ST8SIA5. PMID 9199191. KEGG R05958; MetaNetX MNXR104586.
- CMP-N-acetylneuraminate + GA2 → CMP + GM2alpha + H+ in the Golgi apparatus. MAR08172 (EC 2.4.99.-), encoded by ST6GALNAC2. MetaNetX MNXR104559.
- GM2alpha + UDP-galactose → GM1alpha + H+ + UDP in the Golgi apparatus. MAR08173 (EC 2.4.1.-), encoded by B3GNT3. MetaNetX MNXR96193.
- CMP-N-acetylneuraminate + GM1alpha → CMP + GD1beta + H+ in the Golgi apparatus. MAR08174 (EC 2.4.99.-), encoded by ST6GALNAC2. MetaNetX MNXR104561.
- CMP-N-acetylneuraminate + LacCer pool → CMP + GM3 + H+ in the Golgi apparatus. MAR08184 (EC 2.4.99.9), encoded by ST3GAL5. KEGG R05937; MetaNetX MNXR104391.
- CMP-N-acetylneuraminate + GM3 → CMP + GD3 + H+ in the Golgi apparatus. MAR08179, encoded by ST8SIA1. KEGG R05940; MetaNetX MNXR104578.
- CMP-N-acetylneuraminate + GD3 → CMP + GT3 + H+ in the Golgi apparatus. MAR08180 (EC 2.4.99.-), encoded by ST8SIA5 or ST8SIA1. PMID 9199191. KEGG R05947; MetaNetX MNXR104580.
- GT3 + UDP-N-acetyl-D-galactosamine → GT2 + H+ + UDP in the Golgi apparatus. MAR08192 (EC 2.4.1.92), encoded by B4GALNT1. KEGG R05952; MetaNetX MNXR99995.
- GT2 + UDP-galactose → GT1c + H+ + UDP in the Golgi apparatus. MAR08187 (EC 2.4.1.62), encoded by B3GALT4. KEGG R05953; MetaNetX MNXR96163.
- CMP-N-acetylneuraminate + GT1c → CMP + GQ1c + H+ in the Golgi apparatus. MAR08176 (EC 2.4.99.-), encoded by ST6GALNAC2. KEGG R05954; MetaNetX MNXR104567.
- CMP-N-acetylneuraminate + GQ1c → CMP + GP1c + H+ in the Golgi apparatus. MAR08177 (EC 2.4.99.-), encoded by ST8SIA5. PMID 1606358. MetaNetX MNXR104569.
- CMP-N-acetylneuraminate + GQ1c → CMP + GP1calpha + H+ in the Golgi apparatus. MAR08183 (EC 2.4.99.-), encoded by ST8SIA5. MetaNetX MNXR104588.
- acetyl-CoA + GT3 → 9-O-acetylated-GT3 + CoA in the Golgi apparatus. MAR08228, encoded by SLC33A1. MetaNetX MNXR99623.
- GD3 + UDP-N-acetyl-D-galactosamine → GD2 + H+ + UDP in the Golgi apparatus. MAR08191 (EC 2.4.1.92), encoded by B4GALNT1. KEGG R05946; MetaNetX MNXR99985.
- GD2 + UDP-galactose → GD1b + H+ + UDP in the Golgi apparatus. MAR08186 (EC 2.4.1.62), encoded by B3GALT4. KEGG R05948; MetaNetX MNXR96161.
- CMP-N-acetylneuraminate + GD1b → CMP + GT1b + H+ in the Golgi apparatus. MAR08189 (EC 2.4.99.4), encoded by ST3GAL1 or ST3GAL4 or ST3GAL2. KEGG R05949; MetaNetX MNXR104547.
- CMP-N-acetylneuraminate + GT1b → CMP + GQ1balpha + H+ in the Golgi apparatus. MAR08178 (EC 2.4.99.-), encoded by ST6GALNAC6. KEGG R05951; MetaNetX MNXR104574.
- CMP-N-acetylneuraminate + GT1b → CMP + GQ1b + H+ in the Golgi apparatus. MAR08181 (EC 2.4.99.-), encoded by ST8SIA5. PMID 9199191. KEGG R05950; MetaNetX MNXR104582.
- acetyl-CoA + GD3 → 9-O-acetylated-GD3 + CoA in the Golgi apparatus. MAR08226, encoded by SLC33A1. MetaNetX MNXR100038.
- GM3 + UDP-N-acetyl-D-galactosamine → GM2 + H+ + UDP in the Golgi apparatus. MAR08190 (EC 2.4.1.92), encoded by B4GALNT1. KEGG R05939; MetaNetX MNXR99982.
- GM2 + UDP-galactose → GM1 + H+ + UDP in the Golgi apparatus. MAR08185 (EC 2.4.1.62), encoded by B3GALT4. KEGG R05941; MetaNetX MNXR96159.
- CMP-N-acetylneuraminate + GM1 → CMP + GD1a + H+ in the Golgi apparatus. MAR08188 (EC 2.4.99.4), encoded by ST3GAL1 or ST3GAL4 or ST3GAL2. KEGG R05942; MetaNetX MNXR104545.
- CMP-N-acetylneuraminate + GD1a → CMP + GT1aalpha + H+ in the Golgi apparatus. MAR08175 (EC 2.4.99.-), encoded by ST6GALNAC6. KEGG R05945; MetaNetX MNXR104573.
- CMP-N-acetylneuraminate + GD1a → CMP + GT1a + H+ in the Golgi apparatus. MAR08182 (EC 2.4.99.-), encoded by ST8SIA5. PMID 9199191. KEGG R05943; MetaNetX MNXR104584.
- beta-GalNAc-globoside + H+ + UDP → globoside + UDP-N-acetyl-D-galactosamine in the lysosome. MAR08197, no gene assigned. MetaNetX MNXR101901.
- alpha-GalNAc-globoside + H+ + UDP → globoside + UDP-N-acetyl-D-galactosamine in the lysosome. MAR08201 (EC 3.2.1.49), encoded by NAGA. MetaNetX MNXR100055.
- H2O + LacCer pool → galactose + glucosylceramide pool in the lysosome. beta-D-Galactosyl-1,4-beta-D-glucosylceramide galactohydrolase (EC 3.2.1.23), encoded by LCT and GLB1L and GLB1 and TMPPE. KEGG R03355; MetaNetX MNXR124161.
- D-galactosyl-N-acylsphingosine + PAPS → H+ + PAP + sulfatide galactocerebroside in the Golgi apparatus. MAR08206 (EC 2.8.2.11), encoded by GAL3ST1. MetaNetX MNXR99929.
- H2O + sulfatide galactocerebroside → D-galactosyl-N-acylsphingosine + H+ + sulfate in the lysosome. MAR08209, encoded by ARSA. MetaNetX MNXR95959.
- D-galactosyl-N-acylsphingosine + H2O → ceramide pool + galactose in the lysosome. D-galactosyl-N-acylsphingosine galactohydrolase (EC 3.2.1.46), encoded by GALC. KEGG R03617; MetaNetX MNXR99966.
- ceramide pool + H2O → sphingosine + fatty acid pool in the lysosome. N-Acylsphingosine amidohydrolase, encoded by ASAH1 or ACER1 or ACER2. KEGG R01494; MetaNetX MNXR96040.
- digalactosylceramide + PAPS → digalactosylceramidesulfate + H+ + PAP in the Golgi apparatus. 3'-Phosphoadenylylsulfate:digalactosylceramide 3'-sulfotransferase (EC 2.8.2.11), encoded by GAL3ST1. KEGG R05105; MetaNetX MNXR99929.
- digalactosylceramide + H2O → D-galactosyl-N-acylsphingosine + galactose in the lysosome. Digalactosylceramide galactohydrolase (EC 3.2.1.22), encoded by GLA. KEGG R04019; MetaNetX MNXR100150.
- acetyl-CoA + GD3 → 9-O-acetylated-GD3 + CoA in the cytosol. MAR08224, encoded by SLC33A1. MetaNetX MNXR100038.
- acetyl-CoA + GT3 → 9-O-acetylated-GT3 + CoA in the cytosol. MAR08227, encoded by SLC33A1. MetaNetX MNXR100040.
- H2O + sphinganine-1-phosphate → Pi + sphinganine in the endoplasmic reticulum. 3-sn-phosphatidate phosphohydrolase (EC 3.1.3.-), encoded by SGPP1 or PLPP2 or PLPP3 or PLPP1. KEGG R06520; MetaNetX MNXR104280.
- H2O + sphingosine-1-phosphate → Pi + sphingosine in the endoplasmic reticulum. 3-sn-phosphatidate phosphohydrolase (EC 3.1.3.-), encoded by SGPP1 or PLPP2 or PLPP3 or PLPP1. KEGG R06521; MetaNetX MNXR104282.
- sphinganine-1-phosphate → ethanolamine-phosphate + hexadecanal in the endoplasmic reticulum. Sphinganine-1-phosphate pamlmitaldehyde-lyase (EC 4.1.2.27), encoded by SGPL1. KEGG R02464; MetaNetX MNXR104365.
- H2O + sphingosine-1-phosphate → ethanolamine-phosphate + H+ + palmitate in the endoplasmic reticulum. MAR08238 (EC 4.1.2.27), encoded by SGPL1. MetaNetX MNXR104366.
- ceramide pool + UDP-glucose → glucosylceramide pool + H+ + UDP in the endoplasmic reticulum. UDP-glucose:N-acylsphingosine D-glucosyltransferase (EC 2.4.1.80), encoded by UGCG. KEGG R01497; MetaNetX MNXR105082.
- glucosylceramide pool + UDP-galactose → H+ + LacCer pool + UDP in the endoplasmic reticulum. UDP-alpha-D-galactose:beta-D-glucosyl-(1<->1)-ceramide 4-beta-D-galactosyltransferase (EC 2.4.1.-), encoded by GLT8D1 or B4GALT7 or PIGV or PIGB or POMGNT1 or B4GALT1 or UGGT2 or GALNTL5 or GALNT7 or B4GALT2 or A4GNT or PIGZ or GLT8D2 or B4GALT4 or GCNT7 or STT3A or UGGT1 or B4GALNT3 or PIGM or OGT or GBGT1 or B3GNT7 or B4GALT5 or B4GALT3 or B3GALT2 or B3GALNT2 or POGLUT1 or STT3B or B4GALNT2 or MGAT5B or B3GNT2 or B3GALT1 or FUT9 or POFUT3 [FUT10] or QTGAL [B3GNTL1] or B3GNT4 or B3GNT5 or B3GNT8 or B3GNT3 or FUT7 or B4GALNT4 or B3GALT5 or B3GLCT or FUT4 or POFUT4 [FUT11] or B3GNT6 or GLT6D1 or MGAT4D or B3GNT9 or B4GALT6. PMID 10856719. KEGG R03354.
- UDP-N-acetyl-D-galactosamine + Galactosyl Glucosyl Ceramide → GA2 + H+ + UDP in the Golgi apparatus. Beta-1, 4 N-Acetylgalactosaminyltransferase (EC 2.4.1.92), encoded by B4GALNT1. PMID 1601877, 8702839. MetaNetX MNXR99976.
- H2O + Ganglioside Gm1 → galactose + GM2 in the lysosome. Beta-Galactosidase, Lysosomal, encoded by CTSA or GALNS or GLB1 or GM2A or PSAP or NEU1.
- GM2 + H2O → GM3 + N-acetylgalactosamine in the lysosome. Hexosaminidase A, Lysosomal, encoded by HEXB and GM2A and HEXA.
- GM3 + H2O → N-acetylneuraminate + Galactosyl Glucosyl Ceramide in the lysosome. Sialidase, Lysosomal (Neu1), encoded by CTSA and GALNS and GLB1 and NEU1.
- H2O + GA1 → galactose + GA2 in the lysosome. Beta-Galactosidase, Lysosomal, encoded by CTSA or GALNS or GLB1 or GM2A or PSAP or NEU1.
- H2O + GA2 → N-acetylgalactosamine + Galactosyl Glucosyl Ceramide in the lysosome. Hexosaminidase A;Lysosomal Or Hexosaminidase B;Lysosomal, encoded by (HEXB and GM2A and HEXA) or (HEXB and GM2A).
- H2O + GD1b → galactose + GD2 in the lysosome. Beta-Galactosidase, Lysosomal, encoded by GLB1.
- H2O + GD2 → N-acetylgalactosamine + GD3 in the lysosome. Hexosaminidase A, Lysosomal, encoded by HEXB and HEXA.
- H2O + GM1alpha → galactose + GM2alpha in the lysosome. Beta-Galactosidase Lysosomal, encoded by GLB1.
- globotriaosylceramide + H2O → galactose + Galactosyl Glucosyl Ceramide in the lysosome. Alpha-Galactosidase, Lysosomal, encoded by GLA and PSAP.
- GD1a + H2O → N-acetylneuraminate + Ganglioside Gm1 in the cytosol. Sialidase, Cytosol (Neu2), encoded by NEU2.
- H2O + Ganglioside Gm1 → GA1 + N-acetylneuraminate in the cytosol. Sialidase, Cytosol (Neu2), encoded by NEU2.
- GD1b + H2O → N-acetylneuraminate + Ganglioside Gm1 in the cytosol. Sialidase, Cytosol (Neu2), encoded by NEU2.
- GD1c + H2O → N-acetylneuraminate + GM1b in the extracellular. Sialidase, Plasma Membrane (Neu3), no gene assigned.
- H2O + GM1b → N-acetylneuraminate + GA1 in the extracellular. Sialidase, Plasma Membrane (Neu3), encoded by NEU3.
- H2O + GD1a → N-acetylneuraminate + Ganglioside Gm1 in the extracellular. Sialidase, Plasma Membrane (Neu3), encoded by NEU3.
- GQ1b + H2O → N-acetylneuraminate + GT1b in the extracellular. Sialidase, Plasma Membrane (Neu3), encoded by NEU3.
- H2O + GT1b → N-acetylneuraminate + GD1b in the extracellular. Sialidase, Plasma Membrane (Neu3), encoded by NEU3.
- H2O + GD1b → N-acetylneuraminate + Ganglioside Gm1 in the extracellular. Sialidase, Plasma Membrane (Neu3), encoded by NEU3.
- H2O + GD2 → GM2 + N-acetylneuraminate in the extracellular. Sialidase, Plasma Membrane (Neu3), encoded by NEU3.
- H2O + GM2 → N-acetylgalactosamine + GM3 in the extracellular. Hexosaminidase A, Plasma Membrane, encoded by HEXB and GM2A and HEXA.
- H2O + GM3 → N-acetylneuraminate + Galactosyl Glucosyl Ceramide in the extracellular. Sialidase, Plasma Membrane (Neu3), encoded by NEU3.
- H2O + Galactosyl Glucosyl Ceramide → galactose + glucosylceramide pool in the extracellular. Beta-Galactosidase, Plasma Membrane, encoded by GLB1.
- galactose + glucosylceramide pool → H2O + LacCer pool in the extracellular. MAR00766 (EC 3.2.1.23), encoded by LCT or GLB1L or GLB1. PMID 12133002, 4475632, 5810070.
- glucosylceramide pool + H2O → glucose + ceramide pool in the extracellular. Beta-Glucosidase, Plasma Membrane (Gba2), encoded by GBA2.
- PC-LD pool + ceramide pool → SM pool + 1,2-diacylglycerol-LD-PC pool in the extracellular. Sphingomyelin Synthase 2, encoded by SGMS2.
- GM3 + CMP-N-acetylneuraminate → CMP + H+ + GD3 in the extracellular. Alpha-N-Acetylneuraminate Alpha-2, 8-Sialyltransferase, encoded by ST8SIA4.
- H2O + GD3 → N-acetylneuraminate + GM3 in the extracellular. Sialidase, Plasma Membrane (Neu3), encoded by NEU3.
- H2O + GD1a → N-acetylneuraminate + Ganglioside Gm1 in the nucleus. Sialidase, Nucleus (Neu3 Or Neu1), encoded by NEU3 or NEU1.
- ATP + sphingosine → ADP + H+ + sphingosine-1-phosphate in the nucleus. Sphingosine Kinase 2, encoded by SPHK2.
- ATP + sphinganine → ADP + H+ + sphinganine-1-phosphate in the nucleus. Sphingosine Kinase 2, encoded by SPHK2.
- ceramide pool + CoA + H+ → sphingosine + acyl-CoA pool in the Golgi apparatus. acyl-CoA:sphingosine N-acyltransferase (EC 3.5.1.23), encoded by ASAH1 or ACER1 or ACER2 or ASAH2 or CERS4 or CERS2 or CERS1 or CERS3 or CERS5. PMID 16940153. KEGG R01496; MetaNetX MNXR124941.
- ceramide pool + PC-LD pool → SM pool + 1,2-diacylglycerol-LD-PC pool in the Golgi apparatus. ceramide:phosphatidylcholine cholinephosphotransferase (EC 2.7.8.27), encoded by SGMS2 or SGMS1. PMID 17449912, 14976195, 14685263, 4339164, 4817756. KEGG R08969; MetaNetX MNXR124952.
- H2O + SM pool → ceramide pool + H+ + phosphocholine in the Golgi apparatus. Sphingomyelin cholinephosphohydrolase (EC 3.1.4.12), encoded by SMPD3 or SMPD1 or SMPD2. KEGG R02541; MetaNetX MNXR104449.
- ceramide pool + PC-LD pool → SM pool + 1,2-diacylglycerol-LD-PC pool in the nucleus. Sphingomyelin Synthase, no gene assigned.
- H2O + SM pool → H+ + ceramide pool + phosphocholine in the nucleus. Neutral Sphingomyelinase, encoded by SMPD3.

Genes: DEGS1, DEGS2, ACER3, ASAH1, ACER1, ACER2, ASAH2, CERS4, CERS2, CERS1, CERS3, CERS5, SGMS2, SGMS1, SPTLC1, SPTLC2, SPTLC3, KDSR, SPHK2, DBP, SPHK1, PLPP1, LPIN2, LPIN3, LPIN1, PLPP2, PLPP3, SGPP1, SGPL1, CERS6, CERK, UGCG, GBA2, GBA1, GBA3, GLT8D1, B4GALT7, PIGV, PIGB, POMGNT1, B4GALT1, UGGT2, GALNTL5, GALNT7, B4GALT2, A4GNT, PIGZ, GLT8D2, B4GALT4, GCNT7, STT3A, UGGT1, B4GALNT3, PIGM, OGT, GBGT1, B3GNT7, B4GALT5, B4GALT3, B3GALT2, B3GALNT2, POGLUT1, STT3B, B4GALNT2, MGAT5B, B3GNT2, B3GALT1, FUT9, POFUT3, QTGAL, B3GNT4, B3GNT5, B3GNT8, B3GNT3, FUT7, B4GALNT4, B3GALT5, B3GLCT, FUT4, POFUT4, B3GNT6, GLT6D1, MGAT4D, B3GNT9, B4GALT6, LCT, GLB1L, GLB1, PLPPR2, PLPPR4, PLPPR3, PLPP4, SMPD3, SMPD2, SMPD4, SMPD1, ENPP7, A4GALT, B3GALNT1, ST3GAL1, ST3GAL4, ST3GAL2, ST6GALNAC2, ST8SIA1, B4GALNT1, B3GALT4, ST6GALNAC5, ST6GALNAC4, ST6GALNAC6, ST6GALNAC3, ST8SIA5, ST3GAL5, NAGA, TMPPE, GAL3ST1, ARSA, GALC, GLA, FUT1, FUT2, SLC33A1, CTSA, GALNS, GM2A, PSAP, NEU1, HEXB, HEXA, NEU2, NEU3, ST8SIA4